One subsystem of Path2Models BMID000000142274, a genome-scale metabolic model of Chlamydia trachomatis G/SotonG1: 8 reactions and 5 genes.
The model assigns no subsystems; reactions are grouped by the KEGG pathway of their KEGG reaction, so a group may be only a fragment of its pathway. Arrows are two-way because the pipeline did not curate directions.

reaction | equation | compartment | EC | gene rule | PMID
citrate hydro-lyase (cis-aconitate-forming) | H2O + cis-aconitate(3-) <-> citrate | intracellular | 4.2.1.3, 4.2.1.4 | - | -
acetyl-CoA:oxaloacetate C-acetyltransferase (thioester-hydrolysing) | H2O + acetyl-CoA(4-) + oxaloacetate <-> H(+) + CoA + citrate | intracellular | 2.3.3.1, 2.3.3.3, 4.1.3.7 | - | -
10-Formyltetrahydrofolate amidohydrolase | H2O + 10-formyltetrahydrofolate(2-) <-> H(+) + formate + (6S)-5,6,7,8-tetrahydrofolate | intracellular | 3.5.1.10 | - | -
5,10-Methylenetetrahydrofolate:glycine hydroxymethyltransferase | (6R)-5,10-methylenetetrahydrofolate + H2O + glycine <-> L-serine + (6S)-5,6,7,8-tetrahydrofolate | intracellular | 2.1.2.1 | SOTONG1_00457 or MetaCyc_GJU4_458_MONOMER | -
L-Serine:glyoxylate aminotransferase | L-serine + glyoxylate <-> glycine + 3-hydroxypyruvate | intracellular | 2.6.1.45 | SOTONG1_00457 | -
glycine synthase | glycine + (6S)-5,6,7,8-tetrahydrofolate + NAD(+) <-> NADH(2-) + CO(2) + NH4(+) + (6R)-5,10-methylenetetrahydrofolate | intracellular | 1.4.4.2, 1.8.1.4, 2.1.2.10 | SOTONG1_00291 or MetaCyc_GJU4_588_MONOMER | -
(S)-malate:NAD+ oxidoreductase | H(+) + NADH(2-) + oxaloacetate <-> NAD(+) + (S)-malate | intracellular | 1.1.1.299, 1.1.1.37, 1.1.1.38 | SOTONG1_00395 | -
hydrogen-peroxide:hydrogen-peroxide oxidoreductase | 2 H2O + dioxygen <-> 2 hydrogen peroxide | intracellular | 1.11.1.21, 1.11.1.6 | - | -

Genes: SOTONG1_00395, SOTONG1_00457, MetaCyc_GJU4_458_MONOMER, SOTONG1_00291, MetaCyc_GJU4_588_MONOMER

Subsystem: Glyoxylate and dicarboxylate metabolism